A KEGG organism pathway
Organism: Methanobrevibacter sp. TLL-48-HuF1 (Prokaryotes > Archaea > Methanobacteriota > Methanobrevibacter)
The steps and any description are KEGG's general ones. This genome's genes are matched to them by orthology.

[Reaction sequence 1 (genes listed for only part of it)]
Step 1: 5-Phospho-alpha-D-ribose 1-diphosphate <=> 1-(5-Phospho-D-ribosyl)-ATP. 1-(5-Phospho-D-ribosyl)-ATP + Diphosphate <=> ATP + 5-Phospho-alpha-D-ribose 1-diphosphate (R01071, EC 2.4.2.17). Catalysed by ATP phosphoribosyltransferase: hisG (K4897_05030).
Step 2: 1-(5-Phospho-D-ribosyl)-ATP => Phosphoribosyl-AMP. 1-(5-Phospho-D-ribosyl)-ATP + H2O <=> Phosphoribosyl-AMP + Diphosphate (R04035, EC 3.6.1.31). Catalysed by phosphoribosyl-ATP pyrophosphohydrolase: K4897_05925.
Step 3: Phosphoribosyl-AMP => 5-(5-Phospho-D-ribosylaminoformimino)-1-(5-phosphoribosyl)-imidazole-4-carboxamide. Phosphoribosyl-AMP + H2O <=> 5-(5-Phospho-D-ribosylaminoformimino)-1-(5-phosphoribosyl)-imidazole-4-carboxamide (R04037, EC 3.5.4.19). Catalysed by phosphoribosyl-AMP cyclohydrolase: hisI (K4897_05480).
Step 4: 5-(5-Phospho-D-ribosylaminoformimino)-1-(5-phosphoribosyl)-imidazole-4-carboxamide <=> N-(5'-Phospho-D-1'-ribulosylformimino)-5-amino-1-(5''-phospho-D-ribosyl)-4-imidazolecarboxamide (R04640, EC 5.3.1.16). Catalysed by phosphoribosylformimino-5-aminoimidazole carboxamide ribotide isomerase: K4897_07190, K4897_09060.
Step 5: N-(5'-Phospho-D-1'-ribulosylformimino)-5-amino-1-(5''-phospho-D-ribosyl)-4-imidazolecarboxamide => D-erythro-1-(Imidazol-4-yl)glycerol 3-phosphate. N-(5'-Phospho-D-1'-ribulosylformimino)-5-amino-1-(5''-phospho-D-ribosyl)-4-imidazolecarboxamide + L-Glutamine <=> D-erythro-1-(Imidazol-4-yl)glycerol 3-phosphate + 1-(5'-Phosphoribosyl)-5-amino-4-imidazolecarboxamide + L-Glutamate (R04558, EC 4.3.2.10). Catalysed by imidazole glycerol-phosphate synthase subunit HisF: hisF (K4897_04495); imidazole glycerol-phosphate synthase subunit HisH: hisH (K4897_05600).
Step 6: D-erythro-1-(Imidazol-4-yl)glycerol 3-phosphate => 3-(Imidazol-4-yl)-2-oxopropyl phosphate. D-erythro-1-(Imidazol-4-yl)glycerol 3-phosphate <=> 3-(Imidazol-4-yl)-2-oxopropyl phosphate + H2O (R03457, EC 4.2.1.19). Catalysed by imidazoleglycerol-phosphate dehydratase: hisB (K4897_05360).
Step 7: 3-(Imidazol-4-yl)-2-oxopropyl phosphate <=> L-Histidinol phosphate. L-Histidinol phosphate + 2-Oxoglutarate <=> 3-(Imidazol-4-yl)-2-oxopropyl phosphate + L-Glutamate (R03243, EC 2.6.1.9). Catalysed by histidinol-phosphate aminotransferase: hisC (K4897_03845).
Step 8: L-Histidinol phosphate => L-Histidinol. Reaction R03013. No gene is listed for this step.
Step 9: L-Histidinol => L-Histidinal. L-Histidinol + NAD+ <=> L-Histidinal + NADH + H+ (R03012, EC 1.1.1.23). Catalysed by histidinol dehydrogenase: hisD (K4897_05160).
Step 10: L-Histidinal => L-Histidine. L-Histidinal + H2O + NAD+ <=> L-Histidine + NADH + H+ (R01163, EC 1.1.1.23). Catalysed by histidinol dehydrogenase: hisD.

[Compounds on the reference map, across all species]
L-Glutamate; 2-Oxoglutarate; L-Aspartate; 5-Phospho-alpha-D-ribose 1-diphosphate; L-Histidine; Carnosine; Histamine; N-Formimino-L-glutamate; Urocanate; L-Histidinol; N-Formyl-L-aspartate; N-Formyl-L-glutamate; L-Histidinol phosphate; N(pi)-Methyl-L-histidine; beta-Alanyl-N(pi)-methyl-L-histidine; 3-(Imidazol-4-yl)-2-oxopropyl phosphate; L-Histidinal; 1-(5-Phospho-D-ribosyl)-ATP; Phosphoribosyl-AMP; Imidazole-4-acetate; Imidazol-5-yl-pyruvate; N-Formimino-L-aspartate; 4-Imidazolone-5-propanoate; 1-(5-Phosphoribosyl)imidazole-4-acetate; D-erythro-1-(Imidazol-4-yl)glycerol 3-phosphate; 1-(5'-Phosphoribosyl)-5-amino-4-imidazolecarboxamide; 5-(5-Phospho-D-ribosylaminoformimino)-1-(5-phosphoribosyl)-imidazole-4-carboxamide; N-(5'-Phospho-D-1'-ribulosylformimino)-5-amino-1-(5''-phospho-D-ribosyl)-4-imidazolecarboxamide; N-Methylhistamine; Imidazole-4-acetaldehyde; (1-Ribosylimidazole)-4-acetate; 4-Imidazolone-5-acetate; 4-(beta-Acetylaminoethyl)imidazole; Hydantoin-5-propionate; Imidazole lactate; Ergothioneine; Thiourocanic acid; 4-Oxoglutaramate; Hercynine; Methylimidazole acetaldehyde; Methylimidazoleacetic acid; N-Carbamyl-L-glutamate; Isoglutamine; Formylisoglutamine; Dihydrourocanate; S-(Hercyn-2-yl)-L-cysteine S-oxide; gamma-L-Glutamyl-S-(hercyn-2-yl)-L-cysteine S-oxide

Name of this pathway: Histidine metabolism - Methanobrevibacter sp. TLL-48-HuF1
KEGG pathway metv00340
Class: Metabolism > Amino acid metabolism

[Related pathways]
* Pentose phosphate pathway; Purine metabolism; Alanine, aspartate and glutamate metabolism
